A KEGG organism pathway
Organism: Aeromonas hydrophila ML09-119 (Prokaryotes > Bacteria > other Gammaproteobacteria > Aeromonas)
Derived from the reference map by orthology, which does not show that the pathway is active here.

Reactions:
  di-trans,poly-cis-Undecaprenyl diphosphate => di-trans,poly-cis-Undecaprenyl phosphate. di-trans,poly-cis-Undecaprenyl diphosphate + H2O <=> di-trans,poly-cis-Undecaprenyl phosphate + Orthophosphate (R05627, EC 3.6.1.27). Catalysed by undecaprenyl-diphosphatase: AHML_21640; undecaprenyl-diphosphatase: AHML_04485.
  UDP-N-acetyl-D-glucosamine + di-trans,poly-cis-Undecaprenyl phosphate => N-Acetyl-alpha-D-glucosaminyl-diphospho-ditrans,octacis-undecaprenol. UDP-N-acetyl-D-glucosamine + di-trans,poly-cis-Undecaprenyl phosphate <=> N-Acetyl-alpha-D-glucosaminyl-diphospho-ditrans,octacis-undecaprenol + UMP (R12859, EC 2.7.8.33). Catalysed by UDP-GlcNAc:undecaprenyl-phosphate/decaprenyl-phosphate GlcNAc-1-phosphate transferase: AHML_15515.

This pathway is Teichoic acid biosynthesis - Aeromonas hydrophila ML09-119.
KEGG pathway ahy00552
Class: Metabolism > Glycan biosynthesis and metabolism
